Butanoate metabolism in Bifidobacterium animalis subsp lactis BLC1
Subsystem of AGORA2 Bifidobacterium animalis subsp lactis BLC1, a genome-scale metabolic model of Bifidobacterium animalis subsp lactis BLC1, version 2.01. It holds 4 reactions and 3 genes.

1. 2-hydroxyglutarate dehydrogenase (2HYDOGDH), EC 1.1.99.2
   2-Oxoglutarate + H+ + NADH ⇌ 2-hydroxyglutarate + NAD+  (cytosol)
   Genes: BLC1_RS01845

2. (E)-Glutaconate CoA-transferase (2-hydroxyglutarate) (2HYDOGCOAT), EC 2.8.3.12
   2-hydroxyglutarate + Acetyl-CoA + H+ ⇌ 2-hydroxyglutaryl-CoA + Acetate  (cytosol)
   Genes: WP_004219152.1

3. (E)-Glutaconate CoA-transferase (GCNTCOAT)
   Acetyl-CoA + Glutaconic acid + H+ ⇌ Acetate + Glutaconoyl-CoA  (cytosol)
   Genes: WP_004219152.1

4. (S,S)-Butane-2,3-diol:NAD+ oxidoreductase (SBTDOX), EC 1.1.1.76
   (S,S)-2,3-Butanediol + NAD+ ⇌ (S)-Acetoin + H+ + NADH  (cytosol)
   Genes: BLC1_RS03590

Genes: WP_004219152.1, BLC1_RS01845, BLC1_RS03590